Pyrimidine catabolism in Prevotella copri ERR1022397
Subsystem of AGORA2 Prevotella copri ERR1022397, a genome-scale metabolic model of Prevotella copri ERR1022397, version 2.01. It holds 9 reactions and 7 genes.
Reactions are grouped by the subsystem they have in other AGORA2 strains.

1. DCMP Deaminase, EC 3.5.4.12
   dCMP + Water + proton <=> dUMP + Ammonium  (cytoplasm)
   Genes: ERR1022397.contigs.RAST.CDS.3166

2. 5-Nucleotidase (dUMP), EC 3.1.3.5, 3.1.3.89
   dUMP + Water => Deoxyuridine + hydrogenphosphate  (cytoplasm)
   Genes: ERR1022397.contigs.RAST.CDS.1958 or ERR1022397.contigs.RAST.CDS.1957 or ERR1022397.contigs.RAST.CDS.886 or ERR1022397.contigs.RAST.CDS.1234

3. DUTP Diphosphatase, EC 3.6.1.-, 3.6.1.23, 3.6.1.9
   dUTP + Water => dUMP + proton + Diphosphate  (cytoplasm)
   Genes: ERR1022397.contigs.RAST.CDS.2857

4. 5-Nucleotidase (UMP), EC 3.1.3.5
   Water + UMP => hydrogenphosphate + Uridine  (cytoplasm)
   Genes: ERR1022397.contigs.RAST.CDS.1958 or ERR1022397.contigs.RAST.CDS.886 or ERR1022397.contigs.RAST.CDS.1957

5. 5-Nucleotidase (dCMP), EC 3.1.3.5, 3.1.3.89
   dCMP + Water => Deoxycytidine + hydrogenphosphate  (cytoplasm)
   Genes: ERR1022397.contigs.RAST.CDS.1958 or ERR1022397.contigs.RAST.CDS.886 or ERR1022397.contigs.RAST.CDS.1957

6. Deoxycytidine Deaminase, EC 3.5.4.5
   Deoxycytidine + Water + proton => Deoxyuridine + Ammonium  (cytoplasm)
   Genes: ERR1022397.contigs.RAST.CDS.1697

7. 5-Nucleotidase (CMP), EC 3.1.3.5, 3.1.3.91
   CMP + Water => Cytidine + hydrogenphosphate  (cytoplasm)
   Genes: ERR1022397.contigs.RAST.CDS.886 or ERR1022397.contigs.RAST.CDS.1957 or ERR1022397.contigs.RAST.CDS.1958

8. Cytidine Deaminase, EC 3.5.4.5
   Cytidine + Water + proton => Ammonium + Uridine  (cytoplasm)
   Genes: ERR1022397.contigs.RAST.CDS.1697

9. 5-Nucleotidase (dTMP), EC 3.1.3.35, 3.1.3.5, 3.1.3.89
   dTMP + Water => hydrogenphosphate + Thymidine  (cytoplasm)
   Genes: ERR1022397.contigs.RAST.CDS.1958 or ERR1022397.contigs.RAST.CDS.1957 or ERR1022397.contigs.RAST.CDS.886

Genes: ERR1022397.contigs.RAST.CDS.1697, ERR1022397.contigs.RAST.CDS.3166, ERR1022397.contigs.RAST.CDS.2857, ERR1022397.contigs.RAST.CDS.1958, ERR1022397.contigs.RAST.CDS.1957, ERR1022397.contigs.RAST.CDS.886, ERR1022397.contigs.RAST.CDS.1234